Amino sugar and nucleotide sugar metabolism in Lactobacillus gasseri
Subsystem of Lactobacillus gasseri strain 494_LGAS (Tjmoutinho/Lactobacillus), a genome-scale metabolic model of Lactobacillus gasseri. It holds 14 reactions and 15 genes.
The model file names no subsystems; reactions are grouped by the subsystem or pathway that their identifiers have in BiGG, VMH, KEGG or MetaCyc, so a group may be only a fragment of its pathway.

1. CDP-3,6-dideoxy-D-glucose 2-epimerase (rxn02975_c), EC 5.1.3.10
   CDPparatose <=> CDPtyvelose  (cytosol)
   Genes: 1596__SBML_DOT!SBML_DOT__peg_._2308 or 1596__SBML_DOT!SBML_DOT__peg_._3256

2. N-Acetyl-D-glucosamine-6-phosphate amidohydrolase (rxn01484_c), EC 3.5.1.25
   H2O + N-Acetyl-D-glucosamine 6-phosphate <=> Acetate + D-Glucosamine phosphate  (cytosol)
   Genes: 1596__SBML_DOT!SBML_DOT__peg_._2451

3. D-glucosamine-6-phosphate aminohydrolase (ketol isomerizing) (rxn00552_c), EC 3.5.99.6
   H2O + D-Glucosamine phosphate => NH3 + D-fructose-6-phosphate  (cytosol)
   Genes: 1596__SBML_DOT!SBML_DOT__peg_._1743

4. D-Glucosamine 1-phosphate 1,6-phosphomutase (rxn01485_c), EC 5.4.2.10
   D-Glucosamine1-phosphate <=> D-Glucosamine phosphate  (cytosol)
   Genes: 1596__SBML_DOT!SBML_DOT__peg_._1632

5. N-Acetyl-D-glucosamine 6-phosphate 2-epimerase (rxn01506_c), EC 5.1.3.9
   N-Acetyl-D-glucosamine 6-phosphate <=> N-Acetylmannosamine 6-phosphate  (cytosol)
   Genes: 1596__SBML_DOT!SBML_DOT__peg_._959

6. ATP:N-acyl-D-mannosamine 6-phosphotransferase (rxn01951_c), EC 2.7.1.60
   ATP + N-Acetyl-D-mannosamine <=> ADP + H+ + N-Acetylmannosamine 6-phosphate  (cytosol)
   Genes: 1596__SBML_DOT!SBML_DOT__peg_._1677 or 1596__SBML_DOT!SBML_DOT__peg_._3189

7. UDP-N-acetylmuramate:NADP+ oxidoreductase (rxn02285_c), EC 1.1.1.158, 1.3.1.98
   NADP + UDP-MurNAc <=> NADPH + H+ + UDP-N-acetylglucosamine enolpyruvate  (cytosol)
   Genes: 1596__SBML_DOT!SBML_DOT__peg_._851

8. Phosphoenolpyruvate:UDP-N-acetyl-D-glucosamine 1-carboxyvinyl-transferase (rxn00461_c), EC 2.5.1.7
   UDP-N-acetylglucosamine + Phosphoenolpyruvate <=> Phosphate + UDP-N-acetylglucosamine enolpyruvate  (cytosol)
   Genes: 1596__SBML_DOT!SBML_DOT__peg_._1521

9. Acetyl-CoA:D-glucosamine-1-phosphate N-acetyltransferase (rxn03638_c), EC 2.3.1.157
   Acetyl-CoA + D-Glucosamine1-phosphate => CoA + H+ + N-Acetyl-D-glucosamine1-phosphate  (cytosol)
   Genes: 1596__SBML_DOT!SBML_DOT__peg_._2053 and 1596__SBML_DOT!SBML_DOT__peg_._2053

10. UTP:N-acetyl-alpha-D-glucosamine-1-phosphate uridylyltransferase (rxn00293_c), EC 2.7.7.23
   UTP + N-Acetyl-D-glucosamine1-phosphate <=> PPi + UDP-N-acetylglucosamine  (cytosol)
   Genes: 1596__SBML_DOT!SBML_DOT__peg_._2053 and 1596__SBML_DOT!SBML_DOT__peg_._2053

11. UDP-N-acetyl-D-glucosamine 2-epimerase (rxn00292_c), EC 3.2.1.183, 5.1.3.14
   H2O + UDP-N-acetylglucosamine => UDP + N-Acetyl-D-mannosamine  (cytosol)
   Genes: 1596__SBML_DOT!SBML_DOT__peg_._2308 or 1596__SBML_DOT!SBML_DOT__peg_._3256

12. UDP-N-acetyl-D-glucosamine 4-epimerase (rxn00295_c), EC 5.1.3.2, 5.1.3.7
   UDP-N-acetylglucosamine <=> UDP-N-acetyl-D-galactosamine  (cytosol)
   Genes: 1596__SBML_DOT!SBML_DOT__peg_._133 or 1596__SBML_DOT!SBML_DOT__peg_._1798 or 1596__SBML_DOT!SBML_DOT__peg_._2494

13. UDP-N-acetyl-D-glucosamine 2-epimerase (rxn00297_c), EC 5.1.3.14
   UDP-N-acetylglucosamine <=> UDP-N-acetyl-D-mannosamine  (cytosol)
   Genes: 1596__SBML_DOT!SBML_DOT__peg_._2308 or 1596__SBML_DOT!SBML_DOT__peg_._3256

14. ATP:D-galacturonate 1-phosphotransferase (rxn01455_c), EC 2.7.1.44
   ATP + D-Galacturonate <=> ADP + H+ + D-Galacturonate 1-phosphate  (cytosol)
   Genes: 1596__SBML_DOT!SBML_DOT__peg_._1530

Genes: 1596__SBML_DOT!SBML_DOT__peg_._2308, 1596__SBML_DOT!SBML_DOT__peg_._3256, 1596__SBML_DOT!SBML_DOT__peg_._133, 1596__SBML_DOT!SBML_DOT__peg_._1798, 1596__SBML_DOT!SBML_DOT__peg_._2494, 1596__SBML_DOT!SBML_DOT__peg_._2451, 1596__SBML_DOT!SBML_DOT__peg_._1677, 1596__SBML_DOT!SBML_DOT__peg_._3189, 1596__SBML_DOT!SBML_DOT__peg_._1743, 1596__SBML_DOT!SBML_DOT__peg_._959, 1596__SBML_DOT!SBML_DOT__peg_._851, 1596__SBML_DOT!SBML_DOT__peg_._1521, 1596__SBML_DOT!SBML_DOT__peg_._2053, 1596__SBML_DOT!SBML_DOT__peg_._1530, 1596__SBML_DOT!SBML_DOT__peg_._1632